One subsystem of Path2Models BMID000000141219, a genome-scale metabolic model of Staphylococcus aureus (strain Mu3 / ATCC 700698): 17 reactions and 18 genes.
The model assigns no subsystems; reactions are grouped by the KEGG pathway of their KEGG reaction, so a group may be only a fragment of its pathway. Arrows are two-way because the pipeline did not curate directions.

reaction | equation | compartment | EC | gene rule | PMID
alpha-D-Glucose 1-phosphate 1,6-phosphomutase | alpha-D-glucose 6-phosphate(2-) <=> alpha-D-glucose 1-phosphate(2-) | intracellular | 5.4.2.10, 5.4.2.2, 5.4.2.5, 5.4.2.6, 5.4.2.8 | SAHV_2475 | -
UTP:alpha-D-glucose-1-phosphate uridylyltransferase | H(+) + diphosphate(3-) + UDP-D-glucose(2-) <=> H(+) + UTP (3-) + alpha-D-glucose 1-phosphate(2-) | intracellular | 2.7.7.9 | SAHV_2484 | -
UTP:D-Tagatose 6-phosphate 1-phosphotransferase | 2 H(+) + D-tagatose 1,6-bisphosphate + UDP <=> UTP (3-) + D-tagatofuranose 6-phosphate(2-) | intracellular | 2.7.1.11 | SAHV_1684 or SAHV_2177 | -
ATP:D-tagatose-6-phosphate 1-phosphotransferase | H(+) + D-tagatose 1,6-bisphosphate + ADP <=> ATP + D-tagatofuranose 6-phosphate(2-) | intracellular | 2.7.1.11, 2.7.1.144, 2.7.1.145, 2.7.1.56 | SAHV_2177 or SAHV_1684 | -
CTP:D-Tagatose 6-phosphate 1-phosphotransferase | 2 H(+) + D-tagatose 1,6-bisphosphate + CDP <=> CTP(3-) + D-tagatofuranose 6-phosphate(2-) | intracellular | 2.7.1.11 | SAHV_1684 or SAHV_2177 | -
ITP:D-Tagatose 6-phosphate 1-phosphotransferase | 2 H(+) + D-tagatose 1,6-bisphosphate + IDP <=> ITP(3-) + D-tagatofuranose 6-phosphate(2-) | intracellular | 2.7.1.11 | SAHV_1684 or SAHV_2177 | -
D-Galactose 6-phosphate ketol-isomerase | D-tagatofuranose 6-phosphate(2-) <=> D-galactose 6-phosphate | intracellular | 5.3.1.26 | SAHV_2178 or SAHV_2179 | -
Lactose 6-phosphate 6-phosphogalactohydrolase | H2O + lactose 6-phosphate <=> beta-D-glucose + D-galactose 6-phosphate | intracellular | 3.2.1.85 | SAHV_2173 | -
ATP:alpha-D-glucose 6-phosphotransferase | H(+) + alpha-D-glucose 6-phosphate(2-) + ADP <=> ATP + alpha-D-glucose | intracellular | 2.7.1.1, 2.7.1.2 | SAHV_1534 | -
alpha-D-Glucose 6-phosphate phosphohydrolase | H2O + alpha-D-glucose 6-phosphate(2-) <=> phosphate + alpha-D-glucose | intracellular | 3.1.3.9 | SAHV_1534 | -
Protein-N(pai)-phosphohistidine:sugar N(pai)-phosphotransferase | 2 H(+) + galactitol 1-phosphate + Protein histidine <=> galactitol + Protein N(pi)-phospho-L-histidine | intracellular | 2.7.1.69 | SAHV_0244 or SAHV_0245 or SAHV_0246 | -
Protein-N(pai)-phosphohistidine:sugar N(pai)-phosphotransferase | 2 H(+) + lactose 6-phosphate + Protein histidine <=> lactose + Protein N(pi)-phospho-L-histidine | intracellular | 2.7.1.69 | SAHV_2174 or SAHV_2175 | -
D-tagatose 1,6-bisphosphate D-glyceraldehyde-3-phosphate-lyase (glycerone-phosphate-forming) | D-tagatose 1,6-bisphosphate <=> D-glyceraldehyde 3-phosphate + glycerone phosphate | intracellular | 4.1.2.40 | SAHV_2176 | -
Stachyose fructohydrolase | stachyose + H2O <=> beta-D-fructofuranose + manninotriose | intracellular | 3.2.1.26 | SAHV_2026 | -
sucrose glucohydrolase | sucrose + H2O <=> beta-D-fructofuranose + D-glucopyranose | intracellular | 3.2.1.10, 3.2.1.20, 3.2.1.26, 3.2.1.48 | SAHV_1495 | -
Raffinose fructohydrolase | H2O + raffinose <=> melibiose + beta-D-fructofuranose | intracellular | 3.2.1.26 | SAHV_2026 | -
UDP-glucose 4-epimerase | UDP-D-glucose(2-) <=> UDP-alpha-D-galactose | intracellular | 5.1.3.2 | SAHV_0127 or SAHV_0161 | -

Subsystem: Galactose metabolism